AGORA2 Escherichia coli UMNK88, a genome-scale metabolic model of Escherichia coli UMNK88: subsystems with one or two reactions

Carbon fixation pathways in prokaryotes
- 3-hydroxypropanoyl-CoA(4-) <=> H2O + acryloyl-CoA(4-) in the cytosol. 3-Hydroxypropionyl-CoA hydro-lyase, encoded by UMNK88_RS23210 or UMNK88_RS14370.

Benzoate degradation
- CoA + 3-Oxoadipyl-CoA => Acetyl-CoA + Succinyl-CoA in the cytosol. 3-oxoadipyl-CoA thiolase (EC 2.3.1.174), no gene assigned.

Aminobenzoate degradation
- 4-nitrophenyl phosphate(2-) + H2O => H+ + phosphate + 4-Hydroxynitrobenzene, p-Nitrophenol in the cytosol. 4-Nitrophenyl phosphate phosphohydrolase (EC 3.1.3.1, 3.1.3.2, 3.1.3.41), encoded by UMNK88_RS02135.
- Benzamide + H2O => benzoate + Ammonium in the cytosol. Acylamide aminohydrolase (EC 3.5.1.4), encoded by UMNK88_RS01245.

Beta-alanine metabolism
- 4-Aminobutanal + H2O + NAD+ => 4-Aminobutanoate + 2 H+ + NADH in the cytosol. Aminobutyraldehyde Dehydrogenase (EC 1.2.1.-, 1.2.1.19, 1.2.1.3), encoded by UMNK88_RS09100.
- L-aspartate + H+ => beta-alanine + CO2 in the cytosol. Aspartate 1-Decarboxylase (EC 4.1.1.11, 4.1.1.15), encoded by 696406.3.129.peg.

Transport, extracellular
- Benzamide [extracellular space] <=> Benzamide [periplasm]. Benzamide diffusion extracellular to periplasm, no gene assigned.

Biosynthesis of siderophore group nonribosomal peptides
- H2O + Isochorismate => 2,3-Dihydro-2,3-dihydroxybenzoate + Pyruvate in the cytosol. isochorismatase (EC 3.3.2.1), encoded by UMNK88_RS03100 or UMNK88_RS23100.
- 2,3-Dihydro-2,3-dihydroxybenzoate + NAD+ <=> 2,3-Dihydroxybenzoate + H+ + NADH in the cytosol. 2,3-dihydro-2,3-dihydroxybenzoate dehydrogenase (EC 1.3.1.28), encoded by UMNK88_RS03105.

Nucleotide sugar metabolism
- dTTP + D-Glucose 1-phosphate + H+ => dTDP-glucose(2-) + Diphosphate in the cytosol. Glucose-1-Phosphate Thymidylyltransferase (EC 2.7.7.24), encoded by UMNK88_RS02035 or UMNK88_RS12840 or UMNK88_RS22855.
- dTDP-glucose(2-) => dTDP-4-dehydro-6-deoxy-alpha-D-glucose(2-) + H2O in the cytosol. DTDPglucose 4, 6-Dehydratase (EC 4.2.1.46), encoded by UMNK88_RS12850 or UMNK88_RS22850.

Heparan sulfate degradation
- H2O + Lactulose => D-Fructose + D-Galactose in the cytosol. B-galactosidase (Lactulose), encoded by 696406.3.3759_12.peg or 696406.3.385_12.peg.

tRNA Charging
- L-Glutamyl-tRNA(Glu) + H+ + NADPH => L-Glutamate 1-semialdehyde + NADP+ + tRNA (Glu) in the cytosol. glutamyl-tRNA reductase (EC 1.2.1.70), encoded by UMNK88_RS07515.
- ATP + L-glutamate + tRNA (Glu) => AMP + L-Glutamyl-tRNA(Glu) + Diphosphate in the cytosol. Glutamyl-tRNA synthetase (EC 6.1.1.17), encoded by UMNK88_RS14945.

Miscellaneous
- CO2 + H2O <=> H+ + Bicarbonate in the cytosol. Carboxylic Acid Dissociation (EC 4.2.1.1), encoded by UMNK88_RS01935 or UMNK88_RS00640.

Squalene and cholesterol synthesis
- Isopentenyl diphosphate <=> Dimethylallyl diphosphate in the cytosol. Isopentenyl-Diphosphate D-Isomerase (EC 5.3.3.2), encoded by UMNK88_RS17840.

Oxidative phosphorylation
- H2O + Diphosphate => H+ + 2 phosphate in the cytosol. Inorganic Diphosphatase (EC 3.6.1.1), encoded by UMNK88_RS25640.

Lipoate metabolism
- ATP + Lipoate <=> lipoyl-AMP(1-) + Diphosphate in the cytosol. RE1944 (EC 2.3.1.65), encoded by UMNK88_RS33475 or UMNK88_RS33470.

Selenoamino acid metabolism
- ATP + H2O + Selenide => AMP + phosphate + Selenophosphate in the cytosol. Selenophosphate Synthase (EC 2.7.9.3), encoded by UMNK88_RS11025.

Naphthalene degradation
- Naphthyl-2-methyl-succinic acid + Succinyl-CoA <=> Naphthyl-2-methyl-succinyl-CoA + Succinate in the cytosol. Acetyl-CoA:acetoacetyl-CoA transferase, alpha subunit (EC 2.8.3.8) (EC 2.8.3.-), encoded by (UMNK88_RS13780 or UMNK88_RS10665) and (UMNK88_RS10665 or UMNK88_RS13785).